Arginine and proline metabolism in Bacteroidales bacterium UBA3742
Subsystem of 1950508.0 (lanl/friendlyNets), a genome-scale metabolic model of Bacteroidales bacterium UBA3742. It holds 18 reactions and 11 genes.
The model file names no subsystems; reactions are grouped by the subsystem or pathway that their identifiers have in BiGG, VMH, KEGG or MetaCyc, so a group may be only a fragment of its pathway.

1. ATP:L-glutamate 5-phosphotransferase (rxn00179_c0), EC 2.7.2.11
   L-Glutamate + ATP → L-Glutamyl 5-phosphate + ADP  (cytosol)
   Genes: MDA3822493.1

2. L-glutamate-5-semialdehyde:NADP+ 5-oxidoreductase (phosphorylating) (rxn02373_c0), EC 1.2.1.41
   NADPH + H+ + L-Glutamyl 5-phosphate → L-Glutamate5-semialdehyde + NADP + Phosphate  (cytosol)
   Genes: MDA3821546.1 or MDA3824273.1

3. L-glutamate 5-semialdehyde dehydratase (spontaneous) (rxn02374_c0)
   L-Glutamate5-semialdehyde → H2O + H+ + 1-Pyrroline-5-carboxylate  (cytosol)

4. L-Proline:NADP+ 5-oxidoreductase (rxn00931_c0), EC 1.5.1.2
   NADP + L-Proline ⇌ 1-Pyrroline-5-carboxylate + NADPH + 2 H+  (cytosol)
   Genes: MDA3822490.1

5. L-Proline:NAD+ 5-oxidoreductase (rxn00929_c0), EC 1.5.1.2
   NAD + L-Proline ⇌ NADH + 2 H+ + 1-Pyrroline-5-carboxylate  (cytosol)
   Genes: MDA3822490.1

6. L-Ornithine:2-oxo-acid aminotransferase (rxn00467_c0), EC 2.6.1.13
   L-Glutamate + L-Glutamate5-semialdehyde → 2-Oxoglutarate + Ornithine  (cytosol)

7. L-ornithine ammonia-lyase (cyclizing; L-proline-forming) (rxn00471_c0), EC 4.3.1.12
   Ornithine → NH3 + L-Proline  (cytosol)
   Genes: MDA3823944.1

8. N2-Acetyl-L-ornithine amidohydrolase (rxn00469_c0), EC 3.5.1.14, 3.5.1.16
   N-Acetylornithine + H2O ⇌ Acetate + Ornithine  (cytosol)
   Genes: MDA3823618.1

9. N-acetyl-L-citrulline amidohydrolase (rxn15972_c0), EC 3.5.1.16
   N-Acetyl-L-citrulline + H2O ⇌ Acetate + Citrulline  (cytosol)
   Genes: MDA3823618.1

10. L-ornithine carboxy-lyase (putrescine-forming) (rxn00470_c0), EC 4.1.1.17
   Ornithine + H+ → CO2 + Putrescine  (cytosol)

11. carboxyspermidine:NADP+ oxidoreductase (rxn15947_c0), EC 1.5.1.-, 1.5.1.43
   NADPH + H+ + Putrescine + L-Aspartate4-semialdehyde → H2O + NADP + (2S)-2-amino-5-[(3-aminopropyl)amino]pentanoate  (cytosol)

12. carboxyspermidine carboxy-lyase (spermidine-forming) (rxn15949_c0), EC 4.1.1.-, 4.1.1.96
   (2S)-2-amino-5-[(3-aminopropyl)amino]pentanoate + H+ → CO2 + Spermidine  (cytosol)

13. Acetyl-CoA:L-glutamate N-acetyltransferase (rxn00192_c0), EC 2.3.1.1
   Acetyl-CoA + L-Glutamate → N-Acetyl-L-glutamate + CoA + H+  (cytosol)
   Genes: MDA3822043.1

14. L-Arginine iminohydrolase (rxn00395_c0), EC 3.5.3.6
   H2O + L-Arginine → Citrulline + NH3  (cytosol)
   Genes: MDA3823961.1

15. L-arginine carboxy-lyase (agmatine-forming) (rxn00405_c0), EC 4.1.1.19
   L-Arginine + H+ → Agmatine + CO2  (cytosol)
   Genes: MDA3822451.1

16. Agmatine amidinohydrolase (rxn00858_c0), EC 3.5.3.11
   H2O + Agmatine → Urea + Putrescine  (cytosol)
   Genes: MDA3822452.1

17. 4-Aminobutyraldehyde:NAD+ oxidoreductase (rxn01459_c0), EC 1.2.1.3
   4-Aminobutanal + H2O + NADP → GABA + NADPH + 2 H+  (cytosol)
   Genes: MDA3824290.1

18. 4-aminobutanal:NAD+ 1-oxidoreductase (rxn01851_c0), EC 1.2.1.-, 1.2.1.19, 1.2.1.3
   H2O + NAD + 4-Aminobutanal → NADH + 2 H+ + GABA  (cytosol)
   Genes: MDA3824290.1

Genes: MDA3822493.1, MDA3822043.1, MDA3823961.1, MDA3823944.1, MDA3822451.1, MDA3822490.1, MDA3823618.1, MDA3822452.1, MDA3824290.1, MDA3821546.1, MDA3824273.1